# De Novo Triacylglycerol Biosynthesis TG(8:0/i-15:0/i-14:0) (PW147626)

Organism: Mus musculus
Category: Metabolic
Propagated by homology from PW038526

## Description
A triglyceride (TG, triacylglycerol, TAG, or triacylglyceride) is an ester derived from glycerol and three fatty acids. Triglycerides are the main constituents of body fat in humans and other animals, as well as vegetable fat. They are also present in the blood to enable the bidirectional transference of adipose fat and blood glucose from the liver, and are a major component of human skin oils. (Wikipedia) De novo biosynthesis of triglycerides is also known as the phosphatidic acid pathway, and it is mainly associated with the liver and adipose tissue. All membrane-localized enzymes are coloured dark green in the image. First, dihydroxyacetone phosphate (or glycerone phosphate) from glycolysis is used by the cytosolic enzyme glycerol-3-phosphate dehydrogenase [NAD(+)] to synthesize sn-glycerol 3-phosphate. Second, the mitochondrial outer membrane enzyme glycerol-3-phosphate acyltransferase esterifies an acyl-group to the sn-1 position of sn-glycerol 3-phosphate to form 1-acyl-sn-glycerol 3-phosphate (lysophosphatidic acid or LPA). The next three steps are localized to the endoplasmic reticulum membrane. The enzyme 1-acyl-sn-glycerol-3-phosphate acyltransferase converts LPA into phosphatidic acid (1,2-diacyl-sn-glycerol 3-phosphate) by esterifying an acyl-group to the sn-2 position of the glycerol backbone. Next, magnesium-dependent phosphatidate phosphatase catalyzes the conversion of phosphatidic acid into diacylglycerol. Last, the enzyme diacylglycerol O-acyltransferase synthesizes triacylglycerol from diacylglycerol and a fatty acyl-CoA.

## Reactions among these elements
1. Dihydroxyacetone phosphate + NADH => Glycerol 3-phosphate + NAD; catalysed by Glycerol-3-phosphate dehydrogenase [NAD(+)], cytoplasmic (Gpd1)
2. Octanoyl-CoA + Glycerol 3-phosphate => Coenzyme A + LysoPA(8:0/0:0); catalysed by Glycerol-3-phosphate acyltransferase (Gpam)
3. LysoPA(8:0/0:0) + Isopentadecanoyl-CoA => Coenzyme A + PA(8:0/i-15:0); catalysed by 1-Acyl-sn-glycerol-3-phosphate acyltransferase (Agpat2)
4. PA(8:0/i-15:0) + Water => DG(8:0/i-15:0/0:0) + Phosphate; catalysed by Phosphatidate phosphatase (Lpin1)
5. DG(8:0/i-15:0/0:0) + Isotetradecanoyl-CoA => TG(8:0/i-15:0/i-14:0) + Coenzyme A; catalysed by Diacylglycerol O-acyltransferase

## Proteins
Glycerol-3-phosphate dehydrogenase [NAD(+)], cytoplasmic (Gpd1, P13707)

## Metabolites
Coenzyme A; DG(8:0/i-15:0/0:0); Dihydroxyacetone phosphate; Glycerol 3-phosphate; Hydrogen Ion; Isopentadecanoyl-CoA; Isotetradecanoyl-CoA; LysoPA(8:0/0:0); NAD; NADH; Octanoyl-CoA; PA(8:0/i-15:0); Phosphate; TG(8:0/i-15:0/i-14:0); Water